Amino sugar and nucleotide sugar metabolism - Mycobacterium intracellulare subsp. chimaera
KEGG pathway mchi00520
Organism: Mycobacterium intracellulare subsp. chimaera (Prokaryotes > Bacteria > Actinomycetota > Mycobacterium)
Projected from a reference pathway through KEGG orthologs, so not all of it need apply to this organism.
Class: Metabolism > Glycan biosynthesis and metabolism

## UDP-MurNAc biosynthesis, Fru-6P => UDP-MurNAc (module M00995, complete in this genome)
1) D-Fructose 6-phosphate => D-Glucosamine 6-phosphate. L-Glutamine + D-Fructose 6-phosphate <=> L-Glutamate + D-Glucosamine 6-phosphate (R00768, EC 2.6.1.16). Catalysed by glutamine---fructose-6-phosphate transaminase (isomerizing): AN480_22305.
2) D-Glucosamine 6-phosphate <=> alpha-D-Glucosamine 1-phosphate. alpha-D-Glucosamine 1-phosphate <=> D-Glucosamine 6-phosphate (R02060, EC 5.4.2.10). Catalysed by phosphoglucosamine mutase: AN480_22340.
3) alpha-D-Glucosamine 1-phosphate => N-Acetyl-alpha-D-glucosamine 1-phosphate. Acetyl-CoA + alpha-D-Glucosamine 1-phosphate <=> CoA + N-Acetyl-alpha-D-glucosamine 1-phosphate (R05332, EC 2.3.1.157). Catalysed by bifunctional UDP-N-acetylglucosamine pyrophosphorylase / glucosamine-1-phosphate N-acetyltransferase: AN480_06375.
4) N-Acetyl-alpha-D-glucosamine 1-phosphate => UDP-N-acetyl-alpha-D-glucosamine. UTP + N-Acetyl-alpha-D-glucosamine 1-phosphate <=> Diphosphate + UDP-N-acetyl-alpha-D-glucosamine (R00416, EC 2.7.7.23). Catalysed by bifunctional UDP-N-acetylglucosamine pyrophosphorylase / glucosamine-1-phosphate N-acetyltransferase: AN480_06375.
5) UDP-N-acetyl-alpha-D-glucosamine => UDP-N-acetyl-3-(1-carboxyvinyl)-D-glucosamine. Phosphoenolpyruvate + UDP-N-acetyl-alpha-D-glucosamine <=> UDP-N-acetyl-3-(1-carboxyvinyl)-D-glucosamine + Orthophosphate (R00660, EC 2.5.1.7). Catalysed by UDP-N-acetylglucosamine 1-carboxyvinyltransferase: AN480_07850.
6) UDP-N-acetyl-3-(1-carboxyvinyl)-D-glucosamine => UDP-N-acetylmuramate. UDP-N-acetylmuramate + NAD+ <=> UDP-N-acetyl-3-(1-carboxyvinyl)-D-glucosamine + NADH + H+ (R03191, EC 1.3.1.98). Catalysed by UDP-N-acetylmuramate dehydrogenase: AN480_23800. Alternatively: UDP-N-acetylmuramate + NADP+ <=> UDP-N-acetyl-3-(1-carboxyvinyl)-D-glucosamine + NADPH + H+ (R03192, EC 1.3.1.98). Catalysed by UDP-N-acetylmuramate dehydrogenase: AN480_23800.

## UDP-Glc biosynthesis, Glc => UDP-Glc (module M00549, complete in this genome)
1) alpha-D-Glucose => alpha-D-Glucose 6-phosphate. ATP + alpha-D-Glucose <=> ADP + alpha-D-Glucose 6-phosphate (R01786, EC 2.7.1.2). Catalysed by glucokinase: AN480_22930. Alternatively: Polyphosphate + alpha-D-Glucose <=> Polyphosphate + alpha-D-Glucose 6-phosphate (R02189, EC 2.7.1.63). Catalysed by polyphosphate glucokinase: AN480_18155.
2) alpha-D-Glucose 6-phosphate <=> D-Glucose 1-phosphate. D-Glucose 1-phosphate <=> alpha-D-Glucose 6-phosphate (R00959, EC 5.4.2.2). Catalysed by phosphoglucomutase: AN480_20065.
3) D-Glucose 1-phosphate <=> UDP-glucose. UTP + D-Glucose 1-phosphate <=> Diphosphate + UDP-glucose (R00289, EC 2.7.7.9). Catalysed by UTP--glucose-1-phosphate uridylyltransferase: AN480_06020.

## GDP-Man biosynthesis, Fru-6P => GDP-Man (module M01000, complete in this genome)
1) D-Fructose 6-phosphate <=> D-Mannose 6-phosphate. D-Mannose 6-phosphate <=> D-Fructose 6-phosphate (R00772, EC 5.3.1.8). Catalysed by mannose-6-phosphate isomerase: AN480_21410.
2) D-Mannose 6-phosphate <=> D-Mannose 1-phosphate (R01818, EC 5.4.2.8). Catalysed by phosphomannomutase: AN480_21785, AN480_21420.
3) D-Mannose 1-phosphate <=> GDP-mannose. GTP + D-Mannose 1-phosphate <=> Diphosphate + GDP-mannose (R00885, EC 2.7.7.13). Catalysed by mannose-1-phosphate guanylyltransferase: AN480_21460.

## UDP-Gal biosynthesis, Gal => UDP-Gal (module M00554, complete in this genome)
1) alpha-D-Galactose => alpha-D-Galactose 1-phosphate. ATP + alpha-D-Galactose <=> ADP + alpha-D-Galactose 1-phosphate (R01092, EC 2.7.1.6). Catalysed by galactokinase: AN480_23150.
2) alpha-D-Galactose 1-phosphate <=> UDP-alpha-D-galactose. UDP-glucose + alpha-D-Galactose 1-phosphate <=> D-Glucose 1-phosphate + UDP-alpha-D-galactose (R00955, EC 2.7.7.12). Catalysed by UDPglucose--hexose-1-phosphate uridylyltransferase: AN480_23155.

## UDP-GlcA/GalA biosynthesis, UDP-Glc => UDP-GlcA => UDP-GalA (module M00999, complete in this genome)
1) UDP-glucose => UDP-glucuronate. UDP-glucose + H2O + 2 NAD+ <=> UDP-glucuronate + 2 NADH + 2 H+ (R00286, EC 1.1.1.22). Catalysed by UDPglucose 6-dehydrogenase: AN480_16215, AN480_24605.
2) UDP-glucuronate <=> UDP-D-galacturonate (R01385, EC 5.1.3.6). Catalysed by UDP-glucuronate 4-epimerase: AN480_13685, AN480_05090.

## UDP-Galf biosynthesis, UDP-Glc => UDP-Galf (module M01004, complete in this genome)
1) UDP-glucose <=> UDP-alpha-D-galactose (R00291, EC 5.1.3.2). Catalysed by UDP-glucose 4-epimerase: AN480_23720, AN480_02180, AN480_18975, AN480_19565.
2) UDP-alpha-D-galactose <=> UDP-alpha-D-galactofuranose (R00505, EC 5.4.99.9). Catalysed by UDP-galactopyranose mutase: AN480_01100.

## Further reactions
* N-Acetyl-D-glucosamine 6-phosphate => D-Glucosamine 6-phosphate. N-Acetyl-D-glucosamine 6-phosphate + H2O <=> D-Glucosamine 6-phosphate + Acetate (R02059, EC 3.5.1.25). Catalysed by N-acetylglucosamine-6-phosphate deacetylase: AN480_21900.
* Chitobiose => N-Acetyl-D-glucosamine. Chitobiose + H2O <=> 2 N-Acetyl-D-glucosamine (R00022, EC 3.2.1.52). Catalysed by beta-N-acetylhexosaminidase: AN480_25090.
* alpha-D-Glucose 6-phosphate <=> beta-D-Fructose 6-phosphate (R02740, EC 5.3.1.9). Catalysed by glucose-6-phosphate isomerase: AN480_05855.
* alpha-D-Glucose 6-phosphate <=> D-Fructose 6-phosphate (R13199, EC 5.3.1.9). Catalysed by glucose-6-phosphate isomerase: AN480_05855.
* D-Glucose 1-phosphate <=> ADP-glucose. ATP + D-Glucose 1-phosphate <=> Diphosphate + ADP-glucose (R00948, EC 2.7.7.27). Catalysed by glucose-1-phosphate adenylyltransferase: AN480_07360.
* D-Glucose 1-phosphate <=> CDP-glucose. CTP + D-Glucose 1-phosphate <=> Diphosphate + CDP-glucose (R00956, EC 2.7.7.33). Catalysed by glucose-1-phosphate cytidylyltransferase: AN480_16180.
* UDP-L-arabinose <=> UDP-L-arabinofuranose (R09009, EC 5.4.99.9). Catalysed by UDP-galactopyranose mutase: AN480_01100.
* D-Fructose => D-Fructose 6-phosphate. ATP + D-Fructose <=> ADP + D-Fructose 6-phosphate (R00760, EC 2.7.1.4). Catalysed by fructokinase: AN480_05795.

## Modules complete in this genome
* UDP-Glc biosynthesis, Glc => UDP-Glc (M00549)
* UDP-Gal biosynthesis, Gal => UDP-Gal (M00554)
* UDP-GlcNAc biosynthesis, prokaryotes, Fru-6P => UDP-GlcNAc (M00909)
* UDP-MurNAc biosynthesis, Fru-6P => UDP-MurNAc (M00995)
* UDP-GlcA/GalA biosynthesis, UDP-Glc => UDP-GlcA => UDP-GalA (M00999)
* UDP-Galf biosynthesis, UDP-Glc => UDP-Galf (M01004)
* GDP-Man biosynthesis, Fru-6P => GDP-Man (M01000)
